Propanoate metabolism in Yarrowia lipolytica CLIB122
Subsystem of blankName (JBiaggi/GECKO), a genome-scale metabolic model of Yarrowia lipolytica CLIB122. It holds 6 reactions and 5 genes.

1. 2-methylcitrate synthase (28_EXP_1)
   H2O [mitochondrion] + oxaloacetate [mitochondrion] + propionyl-CoA [mitochondrion] + 0.0847937 prot_Q6C7I2 [cytoplasm] => H+_p+1 [mitochondrion] + CoA [mitochondrion] + 2-methylcitrate [mitochondrion]
   Genes: YALI0E00638g

2. 2-methylcitrate dehydratase (117)
   2-methylcitrate [mitochondrion] + 9.85986 prot_Q6C354 [cytoplasm] => (2S,3R)-3-hydroxybutane-1,2,3-tricarboxylic acid [mitochondrion]
   Genes: YALI0F02497g

3. 2-methylcitrate dehydratase (reversible) (117_REV)
   (2S,3R)-3-hydroxybutane-1,2,3-tricarboxylic acid [mitochondrion] + 2.8598 prot_Q6C354 [cytoplasm] => 2-methylcitrate [mitochondrion]
   Genes: YALI0F02497g

4. methylisocitrate lyase (734_EXP_1)
   (2S,3R)-3-hydroxybutane-1,2,3-tricarboxylic acid [mitochondrion] + 0.353269 prot_P41555 [cytoplasm] => pyruvate [mitochondrion] + succinate [mitochondrion]
   Genes: YALI0C16885g

5. methylisocitrate lyase (734_EXP_2)
   (2S,3R)-3-hydroxybutane-1,2,3-tricarboxylic acid [mitochondrion] + 0.877276 prot_Q6BZP5 [cytoplasm] => pyruvate [mitochondrion] + succinate [mitochondrion]
   Genes: YALI0F31999g

6. 2-methylcitrate synthase (28_EXP_2)
   H2O [mitochondrion] + oxaloacetate [mitochondrion] + propionyl-CoA [mitochondrion] + 0.062261 prot_Q6C793 [cytoplasm] => H+_p+1 [mitochondrion] + CoA [mitochondrion] + 2-methylcitrate [mitochondrion]
   Genes: YALI0E02684g

Genes: YALI0F02497g, YALI0E00638g, YALI0E02684g, YALI0C16885g, YALI0F31999g